One subsystem of filtered-Reactions.tbl (DriesClose/Validation-PaRMMoSaHN), a genome-scale metabolic model of an organism or community that the file does not name: 4 reactions and 1 gene.

- Glucuronate <-> D-Fructuronate in the cytosol. D-glucuronate aldose-ketose-isomerase (EC 5.3.1.12), encoded by EABAIN_08790. KEGG R01482; MetaNetX MNXR100468.
- beta-D-Glucuronic acid <-> D-Fructuronate in the cytosol. D-glucuronate aldose-ketose-isomerase (EC 5.3.1.12), encoded by EABAIN_08790.
- D-Galacturonate <-> D-Tagaturonate in the cytosol. D-Galacturonate aldose-ketose-isomerase (EC 5.3.1.12), encoded by EABAIN_08790. KEGG R01983; MetaNetX MNXR100469.
- galacturonate <-> D-Tagaturonate in the cytosol. D-Galacturonate aldose-ketose-isomerase (EC 5.3.1.12), encoded by EABAIN_08790.

Subsystem: beta-D-glucuronide and D-glucuronate degradation